Nucleotide interconversion in Klebsiella pneumoniae VAKPC254
Subsystem of AGORA2 Klebsiella pneumoniae VAKPC254, a genome-scale metabolic model of Klebsiella pneumoniae VAKPC254, version 2.01. It holds 84 reactions and 72 genes.
Reactions are grouped by the subsystem they have in other AGORA2 strains.

reaction | equation | compartment | EC | gene rule | PMID
23PDE2: 2,3-Cyclic UMP 3-nucleotidohydrolase | 2,3-cyclic UMP(1-) + H2O => 3-UMP(2-) + H+ | cytoplasm | 3.1.4.16 | WP_002886704.1 or HK37_RS22825 | -
23PDE4: 2,3-Cyclic CMP 3-nucleotidohydrolase | 2,3-Cyclic CMP + H2O => 3-cmp + H+ | cytoplasm | 3.1.4.16 | WP_002886704.1 or HK37_RS22825 | -
23PDE7: 2,3-Cyclic AMP 3-nucleotidohydrolase | 2,3-Cyclic AMP + H2O => 3-AMP(2-) + H+ | cytoplasm | 3.1.4.16 | WP_002886704.1 or HK37_RS22825 | -
23PDE9: 2,3-Cyclic GMP 3-nucleotidohydrolase | 2,3-Cyclic GMP + H2O => 3-GMP + H+ | cytoplasm | 3.1.4.16 | HK37_RS22825 or WP_002886704.1 | -
ADK1: Adenylate Kinase | AMP + ATP <=> 2 ADP | cytoplasm | 2.7.4.3 | 1284825.3.4734_17.peg | -
ADK2: adenylate kinase (Inorganic triphosphate) | AMP + triphosphate(5-) <=> ADP + Diphosphate | cytoplasm | 2.7.4.3 | WP_002892184.1 or HK37_RS03220 or WP_004151218.1 | -
ADK3: Adentylate Kinase (GTP) | AMP + GTP <=> ADP + GDP | cytoplasm | 2.7.4.10, 2.7.4.4 | 1284825.3.4734_17.peg | -
ADNCYC: Adenylate Cyclase | ATP => 3,5-cyclic AMP(1-) + Diphosphate | cytoplasm | 4.6.1.1 | WP_002883383.1 or HK37_RS26340 or HK37_RS16195 or WP_002883383.1 or HK37_RS26340 or HK37_RS16195 | -
PDE1: 3, 5-Cyclic-Nucleotide Phosphodiesterase | 3,5-cyclic AMP(1-) + H2O => AMP + H+ | cytoplasm | 3.1.4.17, 3.1.4.53 | HK37_RS22990 or HK37_RS16265 | -
ADPRDP: ADPribose Diphosphatase | ADPribose + H2O => AMP + 2 H+ + alpha-D-Ribose 5-phosphate | cytoplasm | 3.6.1.13 | HK37_RS16255 or WP_002922970.1 | -
AMPN: AMP nucleosidase | AMP + H2O => Adenine + alpha-D-Ribose 5-phosphate | cytoplasm | 3.2.2.4 | HK37_RS03625 or WP_004148975.1 | -
ADD: adenine deaminase | Adenine + H2O + H+ => Hypoxanthine + Ammonium | cytoplasm | 3.5.4.2 | HK37_RS17070 or WP_002912741.1 | -
PUNP1: Purine-Nucleoside Phosphorylase (Adenosine) | Adenosine + phosphate <=> Adenine + alpha-D-Ribose 1-phosphate | cytoplasm | 2.4.2.1 | HK37_RS00760 or WP_002887789.1 | -
PUNP7: Purine-Nucleoside Phosphorylase (Xanthosine) | phosphate + xanthosine <=> alpha-D-Ribose 1-phosphate + Xanthine | cytoplasm | 2.4.2.-, 2.4.2.1 | HK37_RS00760 or WP_002887789.1 | -
AP4AH: Ap4A hydrolase | P(1),P(4)-bis(5-adenosyl) tetraphosphate(4-) + H2O => 2 ADP + 2 H+ | cytoplasm | 3.6.1.41 | HK37_RS01085 | -
BPNT: 3, 5-Bisphosphate Nucleotidase | H2O + adenosine 3,5-bismonophosphate(4-) => AMP + phosphate | cytoplasm | 3.1.3.7, 3.1.3.97 | HK37_RS22830 | -
CNNH: 3,5-Cyclic-nucleotide 5-nucleotidohydrolase | 3,5-Cyclic nucleotide + H2O <=> Nucleoside 5-phosphate | cytoplasm | - | HK37_RS16265 or HK37_RS22990 | -
CYTDK1: ATPcytidine 5-Phosphotransferase | ATP + Cytidine => ADP + CMP + H+ | cytoplasm | 2.7.1.213, 2.7.1.48 | HK37_RS16890 or WP_002912442.1 or HK37_RS07970 or WP_004151082.1 | -
CYTDK2: cytidine kinase (GTP) | Cytidine + GTP => CMP + GDP + H+ | cytoplasm | 2.7.1.213, 2.7.1.48 | HK37_RS16890 or WP_002912442.1 or HK37_RS07970 or WP_004151082.1 | -
CYTK1: Cytidylate Kinase (CMP) | ATP + CMP <=> ADP + CDP | cytoplasm | 2.7.4.14, 2.7.4.25 | WP_002898160.1 or HK37_RS02290 | -
ADK5: adenylate kinase (CTP) | AMP + CTP <=> ADP + CDP | cytoplasm | - | 1284825.3.4734_17.peg | -
NDPK3: Nucleoside-Diphosphate Kinase (ATP:CDP) | ATP + CDP <=> ADP + CTP | cytoplasm | 2.7.4.6 | HK37_RS25275 or WP_004144312.1 | -
DCTPD2: dCTP deaminase | CTP + H2O + H+ => Ammonium + UTP | cytoplasm | 3.5.4.13 | WP_004151145.1 or HK37_RS16885 | -
CTPS1: CTP Synthase (NH3) | ATP + Ammonium + UTP => ADP + CTP + 2 H+ + phosphate | cytoplasm | 6.3.4.2 | HK37_RS08140 or HK37_RS19180 or WP_004144895.1 or HK37_RS15540 | -
RNTR3: ribonucleoside-triphosphate reductase (CTP) | CTP + Reduced thioredoxin => dCTP + H2O + Oxidized thioredoxin | cytoplasm | 1.17.4.2 | HK37_RS24955 | -
ADK8: adenylate kinase (dCTP) | AMP + dCTP <=> ADP + dCDP | cytoplasm | - | 1284825.3.4734_17.peg | -
CYTK2: Cytidylate Kinase (dCMP) | ATP + dCMP <=> ADP + dCDP | cytoplasm | 2.7.4.13, 2.7.4.14, 2.7.4.25 | HK37_RS02290 or WP_002898160.1 | -
NDPK7: Nucleoside-Diphosphate Kinase (ATP:dCDP) | ATP + dCDP <=> ADP + dCTP | cytoplasm | 2.7.4.6 | HK37_RS25275 or WP_004144312.1 | -
DCTPD: dCTP deaminase | dCTP + H2O + H+ => dUTP + Ammonium | cytoplasm | 3.5.4.13 | HK37_RS16885 or WP_004151145.1 | -
ADK11: adenylate kinase (dUTP) | AMP + dUTP <=> ADP + dUDP | cytoplasm | - | 1284825.3.4734_17.peg | -
NDPK6: Nucleoside-Diphosphate Kinase (ATP:dUDP) | ATP + dUDP <=> ADP + dUTP | cytoplasm | 2.7.4.6 | HK37_RS25275 or WP_004144312.1 | -
URIDK3: ATP:dUMP Phosphotransferase | ATP + dUMP <=> ADP + dUDP | cytoplasm | 3.2.1.18 | HK37_RS10580 or WP_002922664.1 or HK37_RS00110 | -
CYTDK4: UTPcytidine 5-phosphotransferase | Cytidine + UTP => CMP + H+ + UDP | cytoplasm | 2.7.1.48 | HK37_RS16890 or WP_002912442.1 or HK37_RS07970 or WP_004151082.1 | -
NDPK2: Nucleoside-Diphosphate Kinase (ATP:UDP) | ATP + UDP <=> ADP + UTP | cytoplasm | 2.7.4.6 | 1284825.3.284_16.peg | -
RNTR4: ribonucleoside-triphosphate reductase (UTP) | Reduced thioredoxin + UTP => dUTP + H2O + Oxidized thioredoxin | cytoplasm | 1.17.4.2 | HK37_RS24955 | -
UTPATPT: Uridine triphosphate:AMP phosphotransferase | AMP + UTP <=> ADP + UDP | cytoplasm | 2.7.4.10 | 1284825.3.4734_17.peg | -
RNDR3: Ribonucleoside-Diphosphate Reductase (CDP) | CDP + Reduced thioredoxin => dCDP + H2O + Oxidized thioredoxin | cytoplasm | 1.17.4.1 | HK37_RS00580 or (HK37_RS11010 and HK37_RS11015 and HK37_RS11020) or HK37_RS00575 | -
DGK1: Deoxyguanylate Kinase (dGMP:ATP) | ATP + dGMP <=> ADP + dGDP | cytoplasm | 2.7.4.12, 2.7.4.13, 2.7.4.8 | WP_002922664.1 or HK37_RS00110 or HK37_RS10580 or HK37_RS10580 or HK37_RS00110 or WP_002922664.1 | -
ADK9: adenylate kinase (dGTP) | AMP + dGTP <=> ADP + dGDP | cytoplasm | - | 1284825.3.4734_17.peg | -
NDPK5: Nucleoside-Diphosphate Kinase (ATP:dGDP) | ATP + dGDP <=> ADP + dGTP | cytoplasm | 2.7.4.6 | HK37_RS25275 or WP_004144312.1 | -
DURIK1: Deoxyuridine Kinase (ATP:Deoxyuridine) | ATP + Deoxyuridine => ADP + dUMP + H+ | cytoplasm | 2.7.1.145, 2.7.1.21 | HK37_RS11290 or WP_002910100.1 or WP_002915158.1 | -
TMDS: Thymidylate Synthase | dUMP + 5,10-Methylenetetrahydrofolate => 7,8-Dihydrofolate + dTMP | cytoplasm | 2.1.1.45 | 1284825.3.3832_20.peg | -
DTMPK: DTMP Kinase | ATP + dTMP => ADP + dTDP | cytoplasm | 2.7.4.12, 2.7.4.13, 2.7.4.9 | HK37_RS18890 or WP_002900674.1 | -
ADK10: adenylate kinase (dTTP) | AMP + dTTP <=> ADP + dTDP | cytoplasm | - | 1284825.3.4734_17.peg | -
NDPK4: Nucleoside-Diphosphate Kinase (ATP:dTDP) | ATP + dTDP <=> ADP + dTTP | cytoplasm | 2.7.4.6 | HK37_RS25275 or WP_004144312.1 | -
DURIPP: Deoxyuridine Phosphorylase | Deoxyuridine + phosphate <=> 2-Deoxy-D-ribose 1-phosphate + uracil | cytoplasm | 2.4.2.1, 2.4.2.2, 2.4.2.3, 2.4.2.4 | HK37_RS00760 or WP_002887789.1 | -
GTPDPDP: guanosine-5-triphosphate,3-diphosphate diphosphatase | Guanosine 3-diphosphate 5-triphosphate + H2O => H+ + phosphate + Guanosine 3,5-bis(diphosphate) | cytoplasm | 3.6.1.40 | HK37_RS26215 or WP_002883220.1 | -
PPGPPDP: guanosine-3,5-bis(diphosphate) 3-diphosphatase | H2O + Guanosine 3,5-bis(diphosphate) => GDP + Diphosphate | cytoplasm | 3.1.7.2 | HK37_RS10590 or HK37_RS08130 | -
INSH: Inosine hydrolase | H2O + Inosine => Hypoxanthine + D-ribose | cytoplasm | 3.2.2.8 | HK37_RS20345 or HK37_RS00970 | -
NDPK1: Nucleoside-Diphosphate Kinase (ATP:GDP) | ATP + GDP <=> ADP + GTP | cytoplasm | 2.7.4.6 | HK37_RS25275 or WP_004144312.1 | -
NDPK10: Nucleoside-Diphosphate Kinase (ATP:DIDP) | ATP + dIDP <=> ADP + dITP(4-) | cytoplasm | 2.7.4.6 | WP_004144312.1 | -
NPPH: ATP:nucleoside-phosphate phosphotransferase | ATP + Nucleoside phosphate <=> ADP + Nucleoside diphosphate | cytoplasm | - | WP_002922664.1 or HK37_RS00110 or HK37_RS10580 | -
NTD6: 5-Nucleotidase (dAMP) | dAMP(2-) + H2O => 2-deoxyadenosine + phosphate | cytoplasm | 3.1.3.5, 3.1.3.89 | HK37_RS03255 or HK37_RS24690 | -
DADA: Deoxyadenosine Deaminase | 2-deoxyadenosine + H2O + H+ => Deoxyinosine + Ammonium | cytoplasm | 3.5.4.4 | HK37_RS17865 or WP_004151209.1 | -
NTD7: 5-Nucleotidase (AMP) | AMP + H2O => Adenosine + phosphate | cytoplasm | 3.1.3.5 | HK37_RS03255 or HK37_RS24690 | -
ADNK1: Adenosine Kinase | Adenosine + ATP => ADP + AMP + H+ | cytoplasm | 2.7.1.20, 2.7.1.74 | WP_002888649.1 or HK37_RS01390 | -
NTD8: 5-Nucleotidase (dGMP) | dGMP + H2O => Deoxyguanosine + phosphate | cytoplasm | 3.1.3.5, 3.1.3.89 | HK37_RS03255 or HK37_RS24690 | -
PDE4: 3, 5-Cyclic-Nucleotide Phosphodiesterase | 3,5-cyclic GMP(1-) + H2O => GMP + H+ | cytoplasm | 3.1.4.17, 3.1.4.35 | HK37_RS22990 or HK37_RS16265 | -
GK1: Guanylate Kinase (GMP:ATP) | ATP + GMP <=> ADP + GDP | cytoplasm | 2.7.4.8 | WP_002922664.1 or HK37_RS00110 or HK37_RS10580 or HK37_RS10580 or WP_002922664.1 or HK37_RS00110 | -
GK2: guanylate kinase (GMPdATP) | dATP + GMP <=> dADP + GDP | cytoplasm | 2.7.4.8 | HK37_RS10580 or HK37_RS00110 or WP_002922664.1 | -
ADK7: adenylate kinase (dATP) | AMP + dATP <=> ADP + dADP | cytoplasm | - | 1284825.3.4734_17.peg | -
NDPK8: Nucleoside-Diphosphate Kinase (ATP:dADP) | ATP + dADP <=> ADP + dATP | cytoplasm | 2.7.4.6 | HK37_RS25275 or WP_004144312.1 | -
r0345: ATP:AMP Phosphotransferase Ec:2.7.4.11 | ATP + dAMP(2-) <=> ADP + dADP | cytoplasm | 2.7.4.11 | HK37_RS03220 or WP_004151218.1 or WP_002892184.1 | -
GMPR: GMP Reductase | GMP + 2 H+ + NADPH => IMP + NADP+ + Ammonium | cytoplasm | 1.7.1.7 | 1284825.3.5098.peg | -
ADSS: Adenylosuccinate Synthase | L-aspartate + GTP + IMP => N6-(1,2-Dicarboxyethyl)-AMP + GDP + 2 H+ + phosphate | cytoplasm | 6.3.4.4 | 1284825.3.808.peg | -
IMPD: IMP Dehydrogenase | H2O + IMP + NAD+ => H+ + NADH + Xanthosine 5-phosphate | cytoplasm | 1.1.1.205 | 1284825.3.272_19.peg | -
GMPS2: GMP Synthase | ATP + L-glutamine + H2O + Xanthosine 5-phosphate => AMP + L-glutamate + GMP + 2 H+ + Diphosphate | cytoplasm | 6.3.5.2 | 1284825.3.273_17.peg | -
NTD9: 5-Nucleotidase (GMP) | GMP + H2O => Guanosine + phosphate | cytoplasm | 3.1.3.5 | HK37_RS24690 or HK37_RS03255 | -
GNNUC: Guanosine ribohydrolase | Guanosine + H2O => Guanine + D-ribose | cytoplasm | 3.2.2.1 | HK37_RS00970 or HK37_RS20345 | -
GSNK: guanosine kinase | ATP + Guanosine => ADP + GMP + H+ | cytoplasm | 2.7.1.73 | HK37_RS03230 | -
r1384: Guanosine Aminohydrolase | Guanosine + H2O + H+ <=> Ammonium + xanthosine | cytoplasm | 3.5.4.15 | HK37_RS12385 | -
XTSNH: Xanthosine hydrolase | H2O + xanthosine => D-ribose + Xanthine | cytoplasm | 3.2.2.8 | HK37_RS00970 or HK37_RS20345 | -
NTD10: 5-Nucleotidase (XMP) | H2O + Xanthosine 5-phosphate => phosphate + xanthosine | cytoplasm | 3.1.3.5 | HK37_RS03255 or HK37_RS24690 | -
RNDR1: Ribonucleoside-Diphosphate Reductase (ADP) | ADP + Reduced thioredoxin => dADP + H2O + Oxidized thioredoxin | cytoplasm | 1.17.4.1 | HK37_RS00580 or (HK37_RS11020 and HK37_RS11015 and HK37_RS11010) or HK37_RS00575 | -
RNDR2: Ribonucleoside-Diphosphate Reductase (GDP) | GDP + Reduced thioredoxin => dGDP + H2O + Oxidized thioredoxin | cytoplasm | 1.17.4.1 | HK37_RS00580 or (HK37_RS11020 and HK37_RS11010 and HK37_RS11015) or HK37_RS00575 | -
RNDR4: Ribonucleoside-Diphosphate Reductase (UDP) | Reduced thioredoxin + UDP => dUDP + H2O + Oxidized thioredoxin | cytoplasm | 1.17.4.1 | HK37_RS00580 or (HK37_RS11020 and HK37_RS11010 and HK37_RS11015) or HK37_RS00575 | -
RNTR1: ribonucleoside-triphosphate reductase (ATP) | ATP + Reduced thioredoxin => dATP + H2O + Oxidized thioredoxin | cytoplasm | 1.17.4.2 | HK37_RS24955 | -
RNTR2: ribonucleoside-triphosphate reductase (GTP) | GTP + Reduced thioredoxin => dGTP + H2O + Oxidized thioredoxin | cytoplasm | 1.17.4.2 | HK37_RS24955 | -
SADT: Sulfate Adenylyltransferase | ATP + H+ + sulfate => 5-adenylyl sulfate(2-) + Diphosphate | cytoplasm | 2.7.7.4 | 1284825.3.3720_9.peg or 1284825.3.3721_10.peg | -
ADSK: Adenylyl-Sulfate Kinase | 5-adenylyl sulfate(2-) + ATP => ADP + H+ + Phosphoadenosine phosphosulfate | cytoplasm | 2.7.1.25 | 1284825.3.3719.peg | -
TMDK1: Thymidine Kinase (ATP:Thymidine) | ATP + Thymidine => ADP + dTMP + H+ | cytoplasm | 2.7.1.145, 2.7.1.21 | WP_002910100.1 or HK37_RS11290 or WP_002915158.1 | -
UMPK: UMP Kinase | ATP + UMP <=> ADP + UDP | cytoplasm | 2.7.4.14, 2.7.4.22, 2.7.4.4 | WP_002892184.1 or WP_004151218.1 or HK37_RS03220 or HK37_RS10580 or HK37_RS00110 or WP_002922664.1 | -
CYTDK3: ITPcytidine 5-phosphotransferase | Cytidine + ITP(3-) => CMP + H+ + IDP(3-) | cytoplasm | 2.7.4.14 | HK37_RS02290 or WP_002898160.1 or WP_004151082.1 or HK37_RS07970 | -
NDPK9: Nucleoside-Diphosphate Kinase (ATP:IDP) | ATP + IDP(3-) <=> ADP + ITP(3-) | cytoplasm | 2.7.4.6 | HK37_RS25275 or WP_004144312.1 | -

Genes: WP_002886704.1, HK37_RS22825, HK37_RS17070, WP_002912741.1, 1284825.3.4734_17.peg, WP_002892184.1, HK37_RS03220, WP_004151218.1, WP_002883383.1, HK37_RS26340, HK37_RS16195, WP_002888649.1, HK37_RS01390, HK37_RS16255, WP_002922970.1, 1284825.3.3719.peg, 1284825.3.808.peg, HK37_RS03625, WP_004148975.1, HK37_RS01085, HK37_RS22830, HK37_RS16265, HK37_RS22990, HK37_RS08140, HK37_RS19180, WP_004144895.1, HK37_RS15540, HK37_RS16890, WP_002912442.1, HK37_RS07970, WP_004151082.1, HK37_RS02290, WP_002898160.1, HK37_RS17865, WP_004151209.1, HK37_RS16885, WP_004151145.1, WP_002922664.1, HK37_RS00110, HK37_RS10580, HK37_RS18890, WP_002900674.1, HK37_RS11290, WP_002910100.1, WP_002915158.1, HK37_RS00760, WP_002887789.1, 1284825.3.5098.peg, 1284825.3.273_17.peg, HK37_RS00970, HK37_RS20345, HK37_RS03230, HK37_RS26215, WP_002883220.1, 1284825.3.272_19.peg, HK37_RS25275, WP_004144312.1, 1284825.3.284_16.peg, HK37_RS03255, HK37_RS24690, HK37_RS10590, HK37_RS08130, HK37_RS00580, HK37_RS11020, HK37_RS11015, HK37_RS11010, HK37_RS00575, HK37_RS24955, 1284825.3.3720_9.peg, 1284825.3.3721_10.peg, 1284825.3.3832_20.peg, HK37_RS12385